Propanoate metabolism - Wolbachia endosymbiont of Drosophila aff. chauvacae BK-2020
KEGG pathway wedc00640
Organism: Wolbachia endosymbiont of Drosophila aff. chauvacae BK-2020 (Prokaryotes > Bacteria > Alphaproteobacteria > Wolbachia)
Genes are placed on KEGG's reference pathway by orthology. The organism may not use every step.
Class: Metabolism > Carbohydrate metabolism

[Reactions]
  Propanoyl-CoA => (S)-Methylmalonyl-CoA. ATP + Propanoyl-CoA + HCO3- <=> ADP + Orthophosphate + (S)-Methylmalonyl-CoA (R01859, EC 6.4.1.3). Catalysed by propionyl-CoA carboxylase alpha subunit: R0F62_05335; propionyl-CoA carboxylase beta subunit: R0F62_01640.
  Enzyme N6-(dihydrolipoyl)lysine => Enzyme N6-(lipoyl)lysine. Enzyme N6-(dihydrolipoyl)lysine + NAD+ <=> Enzyme N6-(lipoyl)lysine + NADH + H+ (R07618, EC 1.8.1.4). Catalysed by dihydrolipoyl dehydrogenase: lpdA (R0F62_03685), lpdA (R0F62_04490).
  Malonyl-CoA => Acetyl-CoA. Malonyl-CoA <=> Acetyl-CoA + CO2 (R00233, EC 4.1.1.9). Catalysed by malonyl-CoA decarboxylase: R0F62_05545.
  Succinate <=> Succinyl-CoA. ATP + Succinate + CoA <=> ADP + Orthophosphate + Succinyl-CoA (R00405, EC 6.2.1.5). Catalysed by succinyl-CoA synthetase alpha subunit: sucD (R0F62_01370); succinyl-CoA synthetase beta subunit: sucC (R0F62_01365).
